One subsystem of Path2Models BMID000000141256, a genome-scale metabolic model of Burkholderia sp. CCGE1001: 13 reactions and 35 genes.
The model assigns no subsystems; reactions are grouped by the KEGG pathway of their KEGG reaction, so a group may be only a fragment of its pathway. Arrows are two-way because the pipeline did not curate directions.

1. D-Ribulose-5-phosphate 3-epimerase, EC 5.1.3.1
   D-xylulose 5-phosphate(2-) ⇌ D-ribulose 5-phosphate(2-)  (intracellular)
   Genes: BC1001_3133 or MetaCyc_GI28_3190_MONOMER

2. ATP:D-ribulose 5-phosphotransferase, EC 2.7.1.16, 2.7.1.47
   H(+) + D-ribulose 5-phosphate(2-) + ADP ⇌ ATP + D-Ribulose  (intracellular)
   Genes: BC1001_5961

3. ATP:L-ribulose 5-phosphotransferase, EC 2.7.1.16
   H(+) + ADP + L-ribulose 5-phosphate(2-) ⇌ L-Ribulose + ATP  (intracellular)
   Genes: BC1001_5961

4. ATP:D-xylulose 5-phosphotransferase, EC 2.7.1.17
   H(+) + D-xylulose 5-phosphate(2-) + ADP ⇌ ATP + D-Xylulose  (intracellular)
   Genes: BC1001_2882 or BC1001_2889 or BC1001_2902

5. D-arabinitol:NAD 4-oxidoreductase, EC 1.1.1.11
   H(+) + NADH(2-) + D-Xylulose ⇌ D-arabinitol + NAD(+)  (intracellular)
   Genes: BC1001_2888

6. UDP-glucose:NAD+ 6-oxidoreductase, EC 1.1.1.22
   H2O + UDP-D-glucose(2-) + 2 NAD(+) ⇌ 3 H(+) + 2 NADH(2-) + UDP-alpha-D-glucuronate(3-)  (intracellular)
   Genes: BC1001_1658 or BC1001_2627 or MetaCyc_GI28_1673_MONOMER or MetaCyc_GI28_2669_MONOMER

7. D-Altronate:NAD+ 3-oxidoreductase, EC 1.1.1.57, 1.1.1.58
   H(+) + NADH(2-) + D-Tagaturonate ⇌ D-altronate + NAD(+)  (intracellular)
   Genes: BC1001_2097

8. D-altronate hydro-lyase (2-dehydro-3-deoxy-D-gluconate-forming), EC 4.2.1.7
   H2O + 2-dehydro-3-deoxy-D-gluconate ⇌ D-altronate  (intracellular)
   Genes: BC1001_0561 or BC1001_4836 or MetaCyc_GI28_4905_MONOMER

9. 2-Dehydro-3-deoxy-D-gluconate:NAD+ 5-oxidoreductase, EC 1.1.1.125, 1.1.1.127
   H(+) + NADH(2-) + 3-deoxy-D-glycero-hexo-2,5-diulosonate ⇌ 2-dehydro-3-deoxy-D-gluconate + NAD(+)  (intracellular)
   Genes: BC1001_1555 or MetaCyc_GI28_1570_MONOMER

10. D-xylose aldose-ketose-isomerase, EC 5.3.1.5
   D-xylose ⇌ D-Xylulose  (intracellular)
   Genes: BC1001_5065

11. UTP:alpha-D-glucose-1-phosphate uridylyltransferase, EC 2.7.7.9
   H(+) + diphosphate(3-) + UDP-D-glucose(2-) ⇌ H(+) + UTP (3-) + alpha-D-glucose 1-phosphate(2-)  (intracellular)
   Genes: BC1001_1641 or BC1001_2447 or MetaCyc_GI28_4693_MONOMER or MetaCyc_GI28_1656_MONOMER or MetaCyc_GI28_2481_MONOMER

12. 5-Dehydro-4-deoxy-D-glucuronate ketol-isomerase, EC 5.3.1.17
   5-dehydro-4-deoxy-D-glucuronate ⇌ 3-deoxy-D-glycero-hexo-2,5-diulosonate  (intracellular)
   Genes: BC1001_1556 or MetaCyc_GI28_1571_MONOMER

13. 2,5-dioxopentanoate:NADP+ 5-oxidoreductase, EC 1.2.1.-, 1.2.1.26, 1.2.1.3
   H2O + NADP(+) + 2,5-dioxopentanoate ⇌ 2 H(+) + 2-oxoglutarate + NADPH  (intracellular)
   Genes: BC1001_0030 or BC1001_0591 or BC1001_0859 or BC1001_3584 or BC1001_4398 or BC1001_5034 or BC1001_5143 or BC1001_5245 or BC1001_5790 or MetaCyc_GI28_1573_MONOMER

Subsystem: Pentose and glucuronate interconversions